A KEGG organism pathway
Organism: Pseudomonas sp. Lz4W (Prokaryotes > Bacteria > other Gammaproteobacteria > Pseudomonas)
Projected from a reference pathway through KEGG orthologs, so not all of it need apply to this organism.
Only part of this genome's gene assignments is listed here.

Reactions
* UDP-N-acetyl-alpha-D-glucosamine => UDP-2-acetamido-4-dehydro-2,6-dideoxyglucose. UDP-N-acetyl-alpha-D-glucosamine <=> UDP-2-acetamido-4-dehydro-2,6-dideoxyglucose + H2O (R10266, EC 4.2.1.135). Catalysed by UDP-N-acetylglucosamine 4,6-dehydratase: B195_007970.

Name of this pathway: Teichoic acid biosynthesis - Pseudomonas sp. Lz4W
KEGG pathway pslz00552
Class: Metabolism > Glycan biosynthesis and metabolism
